34105.52 (emmamglass/PATHGENN): Pyruvate metabolism
Organism: Streptobacillus moniliformis
5 reactions and 7 genes.
The model file names no subsystems; reactions are grouped by the subsystem or pathway that their identifiers have in BiGG, VMH, KEGG or MetaCyc, so a group may be only a fragment of its pathway.
The model names genes by KEGG entries, such as smf:Smon_0443. These are probably homologs, not this organism's own genes.

1. Glyoxalase Ii (rxn33079_c), EC 3.1.2.6
   (R)-S-Lactoylglutathione + H2O <-> GSH + D-Lactate + H+  (cytosol)
   Genes: smf:Smon_0443 or haxi:HAALTHF_35130n or swa:A284_05990

2. D-Lactate Dehydrogenase (rxn34235_c), EC 1.1.1.28
   NAD + D-Lactate <-> NADH + Pyruvate + H+  (cytosol)
   Genes: smf:Smon_0230

3. Pyruvate Formate Lyase (rxn34258_c), EC 2.3.1.54
   CoA + Pyruvate <-> Acetyl-CoA + Formate  (cytosol)
   Genes: smf:Smon_1058

4. NTP:pyruvate O2-phosphotransferase (rxn01667_c), EC 2.7.1.40
   NTP + Pyruvate <-> NDP + Phosphoenolpyruvate + H+  (cytosol)
   Genes: smf:Smon_0413

5. Phosphoenolpyruvate Carboxylase (rxn32421_c), EC 4.1.1.31
   H2O + CO2 + Phosphoenolpyruvate <-> Oxaloacetate + Phosphate + H+  (cytosol)
   Genes: smf:Smon_0707